One subsystem of blankName (saracardoso/Metabolic_Models), a genome-scale metabolic model of Homo sapiens: 120 reactions and 134 genes.

- H+ + palmitoyl-CoA + serine => 3-dehydrosphinganine + CO2 + CoA in the cytosol. MAR00738 (EC 2.3.1.50), encoded by SPTLC1 and SPTLC2 and SPTLC3. PMID 17023427, 9363775, 17331073, 11242114, 10722674, 12704216, 1317856. KEGG R01281; MetaNetX MNXR104347.
- 3-dehydrosphinganine + H+ + NADPH => NADP+ + sphinganine in the cytosol. MAR00741 (EC 1.1.1.102), encoded by KDSR. PMID 15328338, 1317856. Rhea 22642, 22640; KEGG R02978; MetaNetX MNXR94866.
- ATP + sphinganine => ADP + H+ + sphinganine-1-phosphate in the cytosol. MAR00744 (EC 2.7.1.91), encoded by SPHK2 or DBP or SPHK1. PMID 10947957, 10751414, 10802064, 11410609, 2061324. KEGG R02976; MetaNetX MNXR104439.
- H2O + sphinganine-1-phosphate => Pi + sphinganine in the cytosol. MAR00746 (EC 3.1.3.4), encoded by PLPP1 or LPIN2 or LPIN3 or LPIN1 or PLPP2 or PLPP3. PMID 12411432, 12815058, 7575445. KEGG R06520; MetaNetX MNXR104280.
- sphinganine + acyl-CoA pool => CoA + dihydroceramide pool + H+ in the cytosol. MAR00750 (EC 2.3.1.24), encoded by CERS4 or CERS5 or CERS2 or CERS3 or CERS6 or CERS1. PMID 16793762, 16100120, 18165233, 1317856, 9655376. Closed in the default model.
- dihydroceramide pool + H2O <=> sphinganine + fatty acid pool in the cytosol. MAR00753 (EC 3.5.1.23), encoded by ACER3 or ASAH1 or ACER1 or ACER2 or ASAH2. PMID 12133002, 4475632, 5810070. KEGG R06518.
- dihydroceramide pool + H+ + NADPH + O2 => ceramide pool + 2 H2O + NADP+ in the cytosol. MAR00754 (EC 1.14.-.-), encoded by DEGS1 or DEGS2. PMID 11937514, 9188692, 16137923, 9312549, 9677340, 8449895, 10880336, 10722759, 11937514, 8449895, 11937514, 10722759, 11937514, 8449895, 10880336, 10722759, 10880336. MetaNetX MNXR103716.
- ceramide pool + PC-LD pool => 1,2-diacylglycerol-LD-PC pool + SM pool in the cytosol. MAR00736 (EC 2.7.8.27), encoded by SGMS2 or SGMS1. PMID 17449912, 14685263, 19233134, 4339164, 4817756, 17982138. KEGG R08969; MetaNetX MNXR124952.
- H2O + SM pool => ceramide pool + H+ + phosphocholine in the cytosol. MAR00795 (EC 3.1.4.12), encoded by SMPD3 or SMPD2 or SMPD4 or SMPD1 or ENPP7. PMID 10823942, 12885774, 37279. KEGG R02541; MetaNetX MNXR124176. Closed in the default model.
- ceramide pool + CoA + H+ => sphingosine + acyl-CoA pool in the cytosol. MAR00758 (EC 2.3.1.24), encoded by CERS4 or CERS5 or CERS2 or CERS3 or CERS6 or CERS1. PMID 17713573, 1317856, 9655376. KEGG R01496.
- ATP + sphingosine => ADP + H+ + sphingosine-1-phosphate in the cytosol. MAR00773 (EC 2.7.1.91), encoded by SPHK2 or DBP or SPHK1. PMID 10947957, 10751414, 10802064, 11410609, 2061324. KEGG R01926; MetaNetX MNXR104485, MNXR107234.
- H2O + sphingosine-1-phosphate => Pi + sphingosine in the cytosol. MAR00775 (EC 3.1.3.4), encoded by PLPP1 or LPIN2 or LPIN3 or LPIN1 or PLPP2 or PLPP3. PMID 9705349. KEGG R06521; MetaNetX MNXR124367. Closed in the default model.
- sphingosine-1-phosphate => ethanolamine-phosphate + hexadecenal in the cytosol. MAR00779 (EC 4.1.2.27), encoded by SGPL1. PMID 18558101, 11018465, 2061324, 5432798. KEGG R06516; MetaNetX MNXR104367, MNXR110314.
- ethanolamine-phosphate + hexadecanal => sphinganine-1-phosphate in the cytosol. MAR00748 (EC 4.1.2.27), encoded by SGPL1. PMID 8558101, 11018465, 2061324, 5432798. KEGG R02464; MetaNetX MNXR104365.
- H+ + hexadecenal + NADPH => hexadecanal + NADP+ in the cytosol. MAR00781 (EC 1.3.1.27), no gene assigned. KEGG R02463; MetaNetX MNXR105474, MNXR107525.
- ATP + ceramide pool => ADP + ceramide-1P pool + H+ in the cytosol. MAR00760 (EC 2.7.1.138), encoded by CERK. PMID 11956206. KEGG R01495; MetaNetX MNXR124175.
- ceramide-1P pool + H2O => ceramide pool + Pi in the cytosol. MAR00767 (EC 3.1.3.4), encoded by PLPP1 or LPIN2 or PLPPR2 or PLPPR4 or PLPPR3 or LPIN3 or LPIN1 or PLPP2 or PLPP5 or PLPP3 or PLPP4. PMID 8403799. KEGG R06522.
- ceramide pool + UDP-glucose => glucosylceramide pool + H+ + UDP in the cytosol. MAR00761 (EC 2.4.1.80), encoded by UGCG. PMID 10856719. KEGG R01497.
- glucosylceramide pool + H2O => ceramide pool + glucose in the cytosol. MAR00762 (EC 3.2.1.45), encoded by GBA2 or GBA1 or GBA3. PMID 12133002, 4475632, 5810070. KEGG R01498; MetaNetX MNXR124211.
- H2O + SM pool => sphingosylphosphorylcholine + fatty acid pool in the cytosol. MAR08245, no gene assigned. MetaNetX MNXR104486. Closed in the default model.
- H2O + sphingosylphosphorylcholine => H+ + phosphocholine + sphingosine in the cytosol. MAR08246 (EC 3.1.4.12), encoded by SMPD3 or SMPD2 or SMPD4 or SMPD1 or ENPP7. MetaNetX MNXR104451. Closed in the default model.
- dihydroceramide pool + NADP+ => ceramide pool + H+ + NADPH in the cytosol. MAR08219, encoded by DEGS1 or DEGS2. MetaNetX MNXR97396.
- dihydroceramide pool + FAD => ceramide pool + FADH2 in the cytosol. MAR08220, encoded by DEGS1 or DEGS2. MetaNetX MNXR97397.
- dihydroceramide pool + H+ + NADH + O2 => ceramide pool + 2 H2O + NAD+ in the cytosol. RE2675C, no gene assigned. PMID 10722759, 10880336, 11937514, 8449895. MetaNetX MNXR103716. Closed in the default model.
- CDP-choline + ceramide pool <=> CMP + H+ + SM pool in the endoplasmic reticulum. MAR00763 (EC 2.7.8.3), no gene assigned. PMID 10856719, 13610834.
- H2O + sphingosine-1-phosphate => Pi + sphingosine in the extracellular. MAR00783 (EC 3.1.3.4), encoded by PLPP1 or PLPP2 or PLPP3. PMID 9705349. KEGG R06521; MetaNetX MNXR124944. Closed in the default model.
- glucosylceramide pool + UDP-galactose => H+ + LacCer pool + UDP in the Golgi apparatus. MAR08147 (EC 2.4.1.-), encoded by B3GNT3. KEGG R03354; MetaNetX MNXR96197. Closed in the default model.
- LacCer pool + UDP-galactose => globotriaosylceramide + H+ + UDP in the Golgi apparatus. MAR08148 (EC 2.4.1.228), encoded by A4GALT. KEGG R05960; MetaNetX MNXR95128.
- globotriaosylceramide + UDP-N-acetyl-D-galactosamine => globoside + H+ + UDP in the Golgi apparatus. MAR08149 (EC 2.4.1.79), encoded by B3GALNT1. KEGG R05962; MetaNetX MNXR96155.
- globoside + UDP-galactose => galactosylgloboside + H+ + UDP in the Golgi apparatus. MAR08150 (EC 2.4.1.-), encoded by B3GALT5. Rhea 41997, 41996; MetaNetX MNXR96165.
- galactosylgloboside + UDP-N-acetylglucosamine => glcnac-gal-globoside + H+ + UDP in the Golgi apparatus. MAR08151 (EC 2.4.1.-), encoded by B3GNT3. MetaNetX MNXR96188. Closed in the default model.
- glcnac-gal-globoside + UDP-galactose => gal-glcnac-gal-globoside + H+ + UDP in the Golgi apparatus. MAR08152 (EC 2.4.1.-), encoded by B3GNT3. MetaNetX MNXR96190. Closed in the default model.
- CMP-N-acetylneuraminate + galactosylgloboside => CMP + H+ + sialyl-galactosylgloboside in the Golgi apparatus. MAR08155 (EC 2.4.99.4), encoded by ST3GAL1 or ST3GAL4 or ST3GAL2. MetaNetX MNXR104389.
- CMP-N-acetylneuraminate + sialyl-galactosylgloboside => CMP + H+ + sialyl(1,3)-sialyl(2,6)-galactosylgloboside in the Golgi apparatus. MAR08156 (EC 2.4.99.-), encoded by ST6GALNAC2. MetaNetX MNXR104555. Closed in the default model.
- CMP-N-acetylneuraminate + sialyl-galactosylgloboside => CMP + H+ + sialyl(2,3)-sialyl(2,6)-galactosylgloboside in the Golgi apparatus. MAR08159 (EC 2.4.99.-), encoded by ST6GALNAC2. MetaNetX MNXR104557. Closed in the default model.
- CMP-N-acetylneuraminate + sialyl-galactosylgloboside => CMP + disialylgalactosylgloboside + H+ in the Golgi apparatus. MAR08162 (EC 2.4.99.8), encoded by ST8SIA1. MetaNetX MNXR104576.
- galactosylgloboside + GDP-L-fucose => fucosyl-galactosylgloboside + GDP + H+ in the Golgi apparatus. MAR08221 (EC 2.4.1.69), encoded by FUT1 or FUT2. MetaNetX MNXR99723. Closed in the default model.
- globoside + N-acetylgalactosamine => beta-GalNAc-globoside + H2O in the Golgi apparatus. MAR08194 (EC 2.4.1.-), encoded by B3GNT3. MetaNetX MNXR96192. Closed in the default model.
- globoside + UDP-N-acetyl-D-galactosamine => alpha-GalNAc-globoside + H+ + UDP in the Golgi apparatus. MAR08198 (EC 2.4.1.88), encoded by GBGT1. MetaNetX MNXR100058.
- globotriaosylceramide + UDP-galactose => galthcrm heparan sulfate + H+ + UDP in the Golgi apparatus. MAR08249 (EC 2.4.1.-), encoded by B3GNT3. MetaNetX MNXR96185. Closed in the default model.
- galthcrm heparan sulfate + UDP-galactose => galgalthcrm heparan sulfate + H+ + UDP in the Golgi apparatus. MAR08250 (EC 2.4.1.-), encoded by B3GNT3. MetaNetX MNXR96186. Closed in the default model.
- galgalthcrm heparan sulfate + UDP-galactose => galgalgalthcrm heparan sulfate + H+ + UDP in the Golgi apparatus. MAR08251 (EC 2.4.1.-), encoded by B3GNT3. MetaNetX MNXR96187. Closed in the default model.
- LacCer pool + UDP-N-acetyl-D-galactosamine => GA2 + H+ + UDP in the Golgi apparatus. MAR08165 (EC 2.4.1.92), encoded by B4GALNT1. KEGG R05938; MetaNetX MNXR99980. Closed in the default model.
- GA2 + UDP-galactose => GA1 + H+ + UDP in the Golgi apparatus. MAR08166 (EC 2.4.1.62), encoded by B3GALT4. KEGG R05956; MetaNetX MNXR96157.
- CMP-N-acetylneuraminate + GA1 => CMP + GM1b + H+ in the Golgi apparatus. MAR08167 (EC 2.4.99.4), encoded by ST3GAL1 or ST3GAL4 or ST3GAL2. KEGG R05957; MetaNetX MNXR104543.
- CMP-N-acetylneuraminate + GM1b => CMP + GD1alpha + H+ in the Golgi apparatus. MAR08168 (EC 2.4.99.-, 2.4.99.7), encoded by ST6GALNAC5 or ST6GALNAC4 or ST6GALNAC6 or ST6GALNAC3. MetaNetX MNXR104571. Closed in the default model.
- CMP-N-acetylneuraminate + GD1alpha => CMP + GT1aalpha + H+ in the Golgi apparatus. MAR08169 (EC 2.4.99.-), encoded by ST6GALNAC2. MetaNetX MNXR104563. Closed in the default model.
- CMP-N-acetylneuraminate + GT1aalpha => CMP + GQ1balpha + H+ in the Golgi apparatus. MAR08170 (EC 2.4.99.-), encoded by ST6GALNAC2. MetaNetX MNXR104565.
- CMP-N-acetylneuraminate + GM1b => CMP + GD1c + H+ in the Golgi apparatus. MAR08171 (EC 2.4.99.-), encoded by ST8SIA5. PMID 9199191. KEGG R05958; MetaNetX MNXR104586.
- CMP-N-acetylneuraminate + GA2 => CMP + GM2alpha + H+ in the Golgi apparatus. MAR08172 (EC 2.4.99.-), encoded by ST6GALNAC2. MetaNetX MNXR104559. Closed in the default model.
- GM2alpha + UDP-galactose => GM1alpha + H+ + UDP in the Golgi apparatus. MAR08173 (EC 2.4.1.-), encoded by B3GNT3. MetaNetX MNXR96193. Closed in the default model.
- CMP-N-acetylneuraminate + GM1alpha => CMP + GD1beta + H+ in the Golgi apparatus. MAR08174 (EC 2.4.99.-), encoded by ST6GALNAC2. MetaNetX MNXR104561. Closed in the default model.
- CMP-N-acetylneuraminate + LacCer pool => CMP + GM3 + H+ in the Golgi apparatus. MAR08184 (EC 2.4.99.9), encoded by ST3GAL5. KEGG R05937; MetaNetX MNXR104391.
- CMP-N-acetylneuraminate + GM3 => CMP + GD3 + H+ in the Golgi apparatus. MAR08179, encoded by ST8SIA1. KEGG R05940; MetaNetX MNXR104578.
- CMP-N-acetylneuraminate + GD3 => CMP + GT3 + H+ in the Golgi apparatus. MAR08180 (EC 2.4.99.-), encoded by ST8SIA5. PMID 9199191. KEGG R05947; MetaNetX MNXR104580.
- GT3 + UDP-N-acetyl-D-galactosamine => GT2 + H+ + UDP in the Golgi apparatus. MAR08192 (EC 2.4.1.92), encoded by B4GALNT1. KEGG R05952; MetaNetX MNXR99995.
- GT2 + UDP-galactose => GT1c + H+ + UDP in the Golgi apparatus. MAR08187 (EC 2.4.1.62), encoded by B3GALT4. KEGG R05953; MetaNetX MNXR96163.
- CMP-N-acetylneuraminate + GT1c => CMP + GQ1c + H+ in the Golgi apparatus. MAR08176 (EC 2.4.99.-), encoded by ST6GALNAC2. KEGG R05954; MetaNetX MNXR104567.
- CMP-N-acetylneuraminate + GQ1c => CMP + GP1c + H+ in the Golgi apparatus. MAR08177 (EC 2.4.99.-), encoded by ST8SIA5. PMID 1606358. MetaNetX MNXR104569. Closed in the default model.
- CMP-N-acetylneuraminate + GQ1c => CMP + GP1calpha + H+ in the Golgi apparatus. MAR08183 (EC 2.4.99.-), encoded by ST8SIA5. MetaNetX MNXR104588.
- acetyl-CoA + GT3 => 9-O-acetylated-GT3 + CoA in the Golgi apparatus. MAR08228, encoded by SLC33A1. MetaNetX MNXR99623. Closed in the default model.
- GD3 + UDP-N-acetyl-D-galactosamine => GD2 + H+ + UDP in the Golgi apparatus. MAR08191 (EC 2.4.1.92), encoded by B4GALNT1. KEGG R05946; MetaNetX MNXR99985.
- GD2 + UDP-galactose => GD1b + H+ + UDP in the Golgi apparatus. MAR08186 (EC 2.4.1.62), encoded by B3GALT4. KEGG R05948; MetaNetX MNXR96161.
- CMP-N-acetylneuraminate + GD1b => CMP + GT1b + H+ in the Golgi apparatus. MAR08189 (EC 2.4.99.4), encoded by ST3GAL1 or ST3GAL4 or ST3GAL2. KEGG R05949; MetaNetX MNXR104547.
- CMP-N-acetylneuraminate + GT1b => CMP + GQ1balpha + H+ in the Golgi apparatus. MAR08178 (EC 2.4.99.-), encoded by ST6GALNAC6. KEGG R05951; MetaNetX MNXR104574.
- CMP-N-acetylneuraminate + GT1b => CMP + GQ1b + H+ in the Golgi apparatus. MAR08181 (EC 2.4.99.-), encoded by ST8SIA5. PMID 9199191. KEGG R05950; MetaNetX MNXR104582. Closed in the default model.
- acetyl-CoA + GD3 => 9-O-acetylated-GD3 + CoA in the Golgi apparatus. MAR08226, encoded by SLC33A1. MetaNetX MNXR100038. Closed in the default model.
- GM3 + UDP-N-acetyl-D-galactosamine => GM2 + H+ + UDP in the Golgi apparatus. MAR08190 (EC 2.4.1.92), encoded by B4GALNT1. KEGG R05939; MetaNetX MNXR99982. Closed in the default model.
- GM2 + UDP-galactose => GM1 + H+ + UDP in the Golgi apparatus. MAR08185 (EC 2.4.1.62), encoded by B3GALT4. KEGG R05941; MetaNetX MNXR96159.
- CMP-N-acetylneuraminate + GM1 => CMP + GD1a + H+ in the Golgi apparatus. MAR08188 (EC 2.4.99.4), encoded by ST3GAL1 or ST3GAL4 or ST3GAL2. KEGG R05942; MetaNetX MNXR104545.
- CMP-N-acetylneuraminate + GD1a => CMP + GT1aalpha + H+ in the Golgi apparatus. MAR08175 (EC 2.4.99.-), encoded by ST6GALNAC6. KEGG R05945; MetaNetX MNXR104573.
- CMP-N-acetylneuraminate + GD1a => CMP + GT1a + H+ in the Golgi apparatus. MAR08182 (EC 2.4.99.-), encoded by ST8SIA5. PMID 9199191. KEGG R05943; MetaNetX MNXR104584. Closed in the default model.
- beta-GalNAc-globoside + H+ + UDP => globoside + UDP-N-acetyl-D-galactosamine in the lysosome. MAR08197, no gene assigned. MetaNetX MNXR101901. Closed in the default model.
- alpha-GalNAc-globoside + H+ + UDP => globoside + UDP-N-acetyl-D-galactosamine in the lysosome. MAR08201 (EC 3.2.1.49), encoded by NAGA. MetaNetX MNXR100055.
- H2O + LacCer pool => galactose + glucosylceramide pool in the lysosome. MAR00786 (EC 3.2.1.23), encoded by LCT and GLB1L and GLB1 and TMPPE. KEGG R03355; MetaNetX MNXR124161.
- D-galactosyl-N-acylsphingosine + PAPS => H+ + PAP + sulfatide galactocerebroside in the Golgi apparatus. MAR08206 (EC 2.8.2.11), encoded by GAL3ST1. MetaNetX MNXR99929.
- H2O + sulfatide galactocerebroside => D-galactosyl-N-acylsphingosine + H+ + sulfate in the lysosome. MAR08209, encoded by ARSA. MetaNetX MNXR95959.
- D-galactosyl-N-acylsphingosine + H2O => ceramide pool + galactose in the lysosome. MAR08210 (EC 3.2.1.46), encoded by GALC. KEGG R03617; MetaNetX MNXR99966.
- ceramide pool + H2O => sphingosine + fatty acid pool in the lysosome. MAR08211, encoded by ASAH1. KEGG R01494; MetaNetX MNXR96040.
- digalactosylceramide + PAPS => digalactosylceramidesulfate + H+ + PAP in the Golgi apparatus. MAR08212 (EC 2.8.2.11), encoded by GAL3ST1. KEGG R05105; MetaNetX MNXR99929. Closed in the default model.
- digalactosylceramide + H2O => D-galactosyl-N-acylsphingosine + galactose in the lysosome. MAR08217 (EC 3.2.1.22), encoded by GLA. KEGG R04019; MetaNetX MNXR100150.
- acetyl-CoA + GD3 => 9-O-acetylated-GD3 + CoA in the cytosol. MAR08224, encoded by SLC33A1. MetaNetX MNXR100038.
- acetyl-CoA + GT3 => 9-O-acetylated-GT3 + CoA in the cytosol. MAR08227, encoded by SLC33A1. MetaNetX MNXR100040. Closed in the default model.
- H2O + sphinganine-1-phosphate => Pi + sphinganine in the endoplasmic reticulum. MAR08233 (EC 3.1.3.-), encoded by SGPP1. KEGG R06520; MetaNetX MNXR104280.
- H2O + sphingosine-1-phosphate => Pi + sphingosine in the endoplasmic reticulum. MAR08235 (EC 3.1.3.-), encoded by SGPP1. KEGG R06521; MetaNetX MNXR104282.
- H2O + sphingosine-1-phosphate => ethanolamine-phosphate + H+ + palmitate in the endoplasmic reticulum. MAR08238 (EC 4.1.2.27), encoded by SGPL1. MetaNetX MNXR104366.
- ceramide pool + UDP-glucose => glucosylceramide pool + H+ + UDP in the endoplasmic reticulum. MAR08248 (EC 2.4.1.80), encoded by UGCG. KEGG R01497; MetaNetX MNXR105082.
- glucosylceramide pool + UDP-galactose => H+ + LacCer pool + UDP in the endoplasmic reticulum. MAR00765 (EC 2.4.1.-), encoded by GLT8D1 or B4GALT7 or PIGV or PIGB or POMGNT1 or B4GALT1 or UGGT2 or GALNTL5 or GALNT7 or B4GALT2 or A4GNT or B4GALT6 or PIGZ or GLT8D2 or B4GALT4 or GCNT7 or STT3A or UGGT1 or B4GALNT3 or PIGM or OGT or GBGT1 or B3GNT7 or B4GALT5 or B4GALT3 or B3GALT2 or B3GALNT2 or POGLUT1 or STT3B or B4GALNT2 or MGAT5B or B3GNT2 or B3GALT1 or FUT9 or POFUT3 or QTGAL or B3GNT4 or B3GNT5 or B3GNT8 or B3GNT3 or FUT7 or B4GALNT4 or B3GALT5 or B3GLCT or ALG1L1P or FUT4 or POFUT4 or B3GNT6 or GLT6D1 or MGAT4D or B3GNT9 or ALG1L2. PMID 10856719. KEGG R03354.
- UDP-N-acetyl-D-galactosamine + Galactosyl Glucosyl Ceramide => GA2 + H+ + UDP in the Golgi apparatus. Beta-1, 4 N-Acetylgalactosaminyltransferase (EC 2.4.1.92), encoded by B4GALNT1. PMID 1601877, 8702839. MetaNetX MNXR99976.
- H2O + Ganglioside Gm1 => galactose + GM2 in the lysosome. Beta-Galactosidase, Lysosomal, encoded by CTSA or GALNS or GLB1 or GM2A or PSAP or NEU1.
- GM2 + H2O => GM3 + N-acetylgalactosamine in the lysosome. Hexosaminidase A, Lysosomal, encoded by HEXB and GM2A and HEXA.
- GM3 + H2O => N-acetylneuraminate + Galactosyl Glucosyl Ceramide in the lysosome. Sialidase, Lysosomal (Neu1), encoded by CTSA and GALNS and GLB1 and NEU1.
- H2O + GA1 => galactose + GA2 in the lysosome. Beta-Galactosidase, Lysosomal, encoded by CTSA or GALNS or GLB1 or GM2A or PSAP or NEU1.
- H2O + GA2 => N-acetylgalactosamine + Galactosyl Glucosyl Ceramide in the lysosome. Hexosaminidase A;Lysosomal Or Hexosaminidase B;Lysosomal, encoded by (HEXB and GM2A and HEXA) or (HEXB and GM2A).
- H2O + GD1b => galactose + GD2 in the lysosome. Beta-Galactosidase, Lysosomal, encoded by GLB1.
- H2O + GD2 => N-acetylgalactosamine + GD3 in the lysosome. Hexosaminidase A, Lysosomal, encoded by HEXB and HEXA.
- globotriaosylceramide + H2O => galactose + Galactosyl Glucosyl Ceramide in the lysosome. Alpha-Galactosidase, Lysosomal, encoded by GLA and PSAP.
- GD1a + H2O => N-acetylneuraminate + Ganglioside Gm1 in the cytosol. Sialidase, Cytosol (Neu2), encoded by NEU2. Closed in the default model.
- H2O + Ganglioside Gm1 => GA1 + N-acetylneuraminate in the cytosol. Sialidase, Cytosol (Neu2), encoded by NEU2.
- GD1b + H2O => N-acetylneuraminate + Ganglioside Gm1 in the cytosol. Sialidase, Cytosol (Neu2), encoded by NEU2.
- GD1c + H2O => N-acetylneuraminate + GM1b in the extracellular. Sialidase, Plasma Membrane (Neu3), no gene assigned.
- H2O + GM1b => N-acetylneuraminate + GA1 in the extracellular. Sialidase, Plasma Membrane (Neu3), encoded by NEU3.
- H2O + GD1a => N-acetylneuraminate + Ganglioside Gm1 in the extracellular. Sialidase, Plasma Membrane (Neu3), encoded by NEU3.
- GQ1b + H2O => N-acetylneuraminate + GT1b in the extracellular. Sialidase, Plasma Membrane (Neu3), encoded by NEU3.
- H2O + GT1b => N-acetylneuraminate + GD1b in the extracellular. Sialidase, Plasma Membrane (Neu3), encoded by NEU3.
- H2O + GD1b => N-acetylneuraminate + Ganglioside Gm1 in the extracellular. Sialidase, Plasma Membrane (Neu3), encoded by NEU3.
- H2O + GD2 => GM2 + N-acetylneuraminate in the extracellular. Sialidase, Plasma Membrane (Neu3), encoded by NEU3.
- H2O + GM2 => N-acetylgalactosamine + GM3 in the extracellular. Hexosaminidase A, Plasma Membrane, encoded by HEXB and GM2A and HEXA.
- H2O + GM3 => N-acetylneuraminate + Galactosyl Glucosyl Ceramide in the extracellular. Sialidase, Plasma Membrane (Neu3), encoded by NEU3.
- H2O + Galactosyl Glucosyl Ceramide => galactose + glucosylceramide pool in the extracellular. Beta-Galactosidase, Plasma Membrane, encoded by GLB1.
- galactose + glucosylceramide pool => H2O + LacCer pool in the extracellular. MAR00766 (EC 3.2.1.23), encoded by LCT or GLB1L or GLB1. PMID 12133002, 4475632, 5810070. Closed in the default model.
- glucosylceramide pool + H2O => glucose + ceramide pool in the extracellular. Beta-Glucosidase, Plasma Membrane (Gba2), encoded by GBA2.
- ceramide pool [extracellular] => ceramide pool [cytosol]. Ceramide Diffusion, no gene assigned. Closed in the default model.
- PC-LD pool + ceramide pool => SM pool + 1,2-diacylglycerol-LD-PC pool in the extracellular. Sphingomyelin Synthase 2, encoded by SGMS2.
- GM3 + CMP-N-acetylneuraminate => CMP + H+ + GD3 in the extracellular. Alpha-N-Acetylneuraminate Alpha-2, 8-Sialyltransferase, encoded by ST8SIA4.
- H2O + GD3 => N-acetylneuraminate + GM3 in the extracellular. Sialidase, Plasma Membrane (Neu3), encoded by NEU3.
- ceramide pool + PC-LD pool => SM pool + 1,2-diacylglycerol-LD-PC pool in the Golgi apparatus. MAR00735 (EC 2.7.8.27), encoded by SGMS2 or SGMS1. PMID 17449912, 14976195, 14685263, 4339164, 4817756. KEGG R08969; MetaNetX MNXR124952.
- H2O + SM pool => ceramide pool + H+ + phosphocholine in the Golgi apparatus. MAR08242 (EC 3.1.4.12), encoded by SMPD3. KEGG R02541; MetaNetX MNXR104449.
- ceramide pool + PC-LD pool => SM pool + 1,2-diacylglycerol-LD-PC pool in the nucleus. Sphingomyelin Synthase, no gene assigned.
- H2O + SM pool => H+ + ceramide pool + phosphocholine in the nucleus. Neutral Sphingomyelinase, encoded by SMPD3.

Subsystem: Sphingolipid metabolism